Cardiolipin Biosynthesis CL(14:1(9Z)/16:1(9Z)/20:0/20:1(11Z)) (SMP0097358, PW098381)

Organism: Drosophila melanogaster
Category: Metabolic

Reactions and transport
1. NADH + Dihydroxyacetone phosphate + Hydrogen Ion => NAD + Glycerol 3-phosphate; catalysed by Glycerol-3-phosphate dehydrogenase [NAD(+)], cytoplasmic (Gpdh)
2. Myristoleoyl-CoA + Glycerol 3-phosphate => Coenzyme A + LPA(14:1(9Z)/0:0); catalysed by BcDNA.GH07066 (mino)
3. LPA(14:1(9Z)/0:0) + Palmitoleyl-CoA => Coenzyme A + PA(14:1(9Z)/16:1(9Z)); catalysed by 1-acyl-sn-glycerol-3-phosphate acyltransferase (Agpat1)
4. Transport: PA(14:1(9Z)/16:1(9Z)) [Mitochondrial Outer Membrane] => PA(14:1(9Z)/16:1(9Z)) [Mitochondrial Inner Membrane]
5. PA(14:1(9Z)/16:1(9Z)) + Cytidine triphosphate => CDP-DG(14:1(9Z)/16:1(9Z)) + Pyrophosphate; catalysed by Phosphatidate cytidylyltransferase (CdsA-RA); EC 2.7.7.41
6. CDP-DG(14:1(9Z)/16:1(9Z)) + Glycerol 3-phosphate => PGP(14:1(9Z)/16:1(9Z)) + Cytidine monophosphate; catalysed by CDP-diacylglycerol--glycerol-3-phosphate 3-phosphatidyltransferase (PL D); EC 2.7.8.5
7. PGP(14:1(9Z)/16:1(9Z)) + Water => PG(14:1(9Z)/16:1(9Z)) + Phosphate; catalysed by Phosphatidylglycerophosphatase and protein-tyrosine phosphatase 1 (PTPMT1)
8. CDP-DG(20:0/20:1(11Z)) + PG(14:1(9Z)/16:1(9Z)) => Cytidine monophosphate + CL(14:1(9Z)/16:1(9Z)/20:0/20:1(11Z)); catalysed by Probable cardiolipin synthase (CMP-forming) (CLS)

Linked pathways
Glycolysis via Dihydroxyacetone phosphate

Proteins
Phosphatidate cytidylyltransferase (CdsA-RA, B6IDT4); BcDNA.GH07066 (mino, Q9Y137); 1-acyl-sn-glycerol-3-phosphate acyltransferase (Agpat1, Q9VYJ4); Glycerol-3-phosphate dehydrogenase [NAD(+)], cytoplasmic (Gpdh, Q9VML0); CDP-diacylglycerol--glycerol-3-phosphate 3-phosphatidyltransferase (PL D, Q9VE36); Phosphatidylglycerophosphatase and protein-tyrosine phosphatase 1 (PTPMT1, Q9VCI6); Probable cardiolipin synthase (CMP-forming) (CLS, Q9VBN4)

Metabolites
CDP-DG(14:1(9Z)/16:1(9Z)); CDP-DG(20:0/20:1(11Z)); CL(14:1(9Z)/16:1(9Z)/20:0/20:1(11Z)); Coenzyme A; Cytidine monophosphate; Cytidine triphosphate; Dihydroxyacetone phosphate; Glycerol 3-phosphate; Hydrogen Ion; LPA(14:1(9Z)/0:0); Myristoleoyl-CoA; NAD; NADH; PA(14:1(9Z)/16:1(9Z)); PG(14:1(9Z)/16:1(9Z)); PGP(14:1(9Z)/16:1(9Z)); Palmitoleyl-CoA; Phosphate; Pyrophosphate; Water

Description
Cardiolipin (CL) is an important component of the inner mitochondrial membrane where it constitutes about 20% of the total lipid composition. It is essential for the optimal function of numerous enzymes that are involved in mitochondrial energy metabolism (Wikipedia). Cardiolipin biosynthesis occurs mainly in the mitochondria, but there also exists an alternative synthesis route for CDP-diacylglycerol that takes place in the endoplasmic reticulum. This second route may supplement this pathway. All membrane-localized enzymes are coloured dark green in the image. First, dihydroxyacetone phosphate (or glycerone phosphate) from glycolysis is used by the cytosolic enzyme glycerol-3-phosphate dehydrogenase [NAD(+)] to synthesize sn-glycerol 3-phosphate. Second, the mitochondrial outer membrane enzyme glycerol-3-phosphate acyltransferase esterifies an acyl-group to the sn-1 position of sn-glycerol 3-phosphate to form 1-acyl-sn-glycerol 3-phosphate (lysophosphatidic acid or LPA). Third, the enzyme 1-acyl-sn-glycerol-3-phosphate acyltransferase converts LPA into phosphatidic acid (PA or 1,2-diacyl-sn-glycerol 3-phosphate) by esterifying an acyl-group to the sn-2 position of the glycerol backbone. PA is then transferred to the inner mitochondrial membrane to continue cardiolipin synthesis. Fourth, magnesium-dependent phosphatidate cytidylyltransferase catalyzes the conversion of PA into CDP-diacylglycerol. Fifth, CDP-diacylglycerol--glycerol-3-phosphate 3-phosphatidyltransferase synthesizes phosphatidylglycerophosphate (PGP). Sixth, phosphatidylglycerophosphatase and protein-tyrosine phosphatase dephosphorylates PGP to form phosphatidylglycerol (PG). Last, cardiolipin synthase catalyzes the synthesis of cardiolipin by transferring a phosphatidyl group from a second CDP-diacylglycerol to PG. It requires a divalent metal cation cofactor.